Glycolysis / Gluconeogenesis in an organism or community that the file does not name
Subsystem of SRR9206107.asm1 (Gibbons-Lab/2021_microbiome_course_data), a genome-scale metabolic model of an organism or community that the file does not name. It holds 27 reactions and 43 genes.
The model file names no subsystems; reactions are grouped by the subsystem or pathway that their identifiers have in BiGG, VMH, KEGG or MetaCyc, so a group may be only a fragment of its pathway.

1. Alcohol dehydrogenase (ethanol, NADP), EC 1.1.1.1, 1.1.1.184, 1.1.1.2, 1.1.1.21, 1.1.1.71
   Ethanol + NADP+ <-> Acetaldehyde + H+ + NADPH  (cytosol)
   Genes: k141_16_26 or k141_86_61

2. Enolase, EC 4.2.1.11
   D-Glycerate 2-phosphate <-> H2O + Phosphoenolpyruvate  (cytosol)
   Genes: k141_103_8

3. Pyruvate kinase, EC 2.7.1.40
   ADP + H+ + Phosphoenolpyruvate -> ATP + Pyruvate  (cytosol)
   Genes: k141_100_133 or k141_100_138 or k141_52_56

4. L-lactate dehydrogenase, EC 1.1.1.27
   L-Lactate + NAD+ <-> H+ + NADH + Pyruvate  (cytosol)
   Genes: k141_95_66

5. Pyruvate dehydrogenase, EC 1.2.1.51, 1.2.4.1, 1.8.1.4, 2.3.1.12
   CoA + NAD+ + Pyruvate -> Acetyl-CoA + CO2 + NADH  (cytosol)
   Genes: k141_79_41 or k141_86_329 or (k141_79_41 and k141_86_330) or (k141_86_327 and k141_86_329) or (k141_79_41 and k141_86_329 and k141_86_330) or (k141_86_207 and k141_86_329 and k141_86_330) or (k141_86_327 and k141_86_329 and k141_86_330)

6. Pyruvate-ferredoxin oxidoreductase, EC 1.2.7.1, 1.2.7.11
   CoA + 2 Oxidized ferredoxin + Pyruvate -> Acetyl-CoA + CO2 + 2 Reduced ferredoxin + H+  (cytosol)
   Genes: k141_90_13 or (k141_86_343 and k141_86_344 and k141_86_346 and k141_90_13)

7. Glucose-1-phosphatase, EC 3.1.3.10
   D-Glucose 1-phosphate + H2O -> D-Glucose + Phosphate  (cytosol)
   Genes: k141_52_39

8. Aldose 1-epimerase (glucose)
   D-Glucose (glc__bD_c) <-> D-Glucose (glc__D_c)  (cytosol)
   Genes: k141_100_217

9. Hexokinase (D-glucose:ATP), EC 2.7.1.1, 2.7.1.2
   ATP + D-Glucose -> ADP + D-Glucose 6-phosphate + H+  (cytosol)
   Genes: k141_50_77 or k141_60_3 or k141_9_9

10. Glucose-6-phosphate phosphatase, EC 3.1.3.58, 3.1.3.9
   D-Glucose 6-phosphate + H2O -> D-Glucose + Phosphate  (cytosol)
   Genes: k141_86_83

11. Glucose-6-phosphate isomerase, EC 5.3.1.9
   D-Glucose 6-phosphate <-> D-Fructose 6-phosphate  (cytosol)
   Genes: k141_7_47

12. Fructose 6-phosphate aldolase, EC 4.1.2
   D-Fructose 6-phosphate <-> Dihydroxyacetone + Glyceraldehyde 3-phosphate  (cytosol)
   Genes: k141_90_97

13. Fructose-bisphosphate aldolase, EC 4.1.2.13
   D-Fructose 1,6-bisphosphate <-> Dihydroxyacetone phosphate + Glyceraldehyde 3-phosphate  (cytosol)
   Genes: k141_90_42 or k141_90_89

14. Triose-phosphate isomerase, EC 5.3.1.1
   Dihydroxyacetone phosphate <-> Glyceraldehyde 3-phosphate  (cytosol)
   Genes: k141_76_29 or k141_90_72

15. Glyceraldehyde-3-phosphate dehydrogenase, EC 1.2.1.12, 1.2.1.59
   Glyceraldehyde 3-phosphate + NAD+ + Phosphate <-> 3-Phospho-D-glyceroyl phosphate + H+ + NADH  (cytosol)
   Genes: k141_98_14

16. Phosphoglycerate kinase, EC 2.7.2.3
   3-Phospho-D-glycerate + ATP <-> 3-Phospho-D-glyceroyl phosphate + ADP  (cytosol)
   Genes: k141_90_72

17. Glucose 6 phosphate isomerase, EC 5.3.1.9
   Beta D glucose 6 phosphate <-> D-Fructose 6-phosphate  (cytosol)
   Genes: k141_7_47

18. Phosphofructokinase, EC 2.7.1.11
   ATP + D-Fructose 6-phosphate -> ADP + D-Fructose 1,6-bisphosphate + H+  (cytosol)
   Genes: k141_109_47 or k141_52_54 or k141_7_108

19. Fructose-bisphosphatase, EC 3.1.3.11
   D-Fructose 1,6-bisphosphate + H2O -> D-Fructose 6-phosphate + Phosphate  (cytosol)
   Genes: k141_100_58 or k141_15_46 or k141_52_39 or k141_86_363

20. Glucose-6-phosphateisomerase,glycosome
   Alpha-D-glucose 6 phosphate <-> D-Fructose 6-phosphate  (cytosol)
   Genes: k141_7_47

21. Glycine-cleavage complex, EC 1.8.1.4
   Dihydrolipolprotein H2S2X + NAD+ -> H+ + Lipoylprotein S2X + NADH  (cytosol)
   Genes: k141_79_41 or k141_86_207 or (k141_79_41 and k141_86_327) or (k141_100_240 and k141_33_39 and k141_86_327)

22. Glucokinase/hexokinase (glc-A)
   ATP + Alpha D-glucose -> ADP + Alpha-D-glucose 6 phosphate + H+  (cytosol)
   Genes: k141_9_9

23. Phosphoglucomutase, EC 5.4.2.2, 5.4.2.5
   D-Glucose 1-phosphate <-> Alpha-D-glucose 6 phosphate  (cytosol)
   Genes: k141_86_197

24. Phosphoenolpyruvate carboxykinase (GTP), EC 4.1.1.32
   GTP + Oxaloacetate -> CO2 + GDP + Phosphoenolpyruvate  (cytosol)
   Genes: k141_100_101

25. Phosphoglycerate mutase, EC 5.4.2.1, 5.4.2.11, 5.4.2.12
   D-Glycerate 2-phosphate <-> 3-Phospho-D-glycerate  (cytosol)
   Genes: k141_106_156 or k141_50_32 or k141_90_88

26. 1,4-alpha-glucan branching enzyme (glycogen -> bglycogen), EC 2.4.1.18
   Glycogen C6H10O5 -> Branching glycogen  (cytosol)
   Genes: k141_31_92

27. Glycogen debranching enzyme (bglycogen -> glycogen), EC 2.4.1.18
   Branching glycogen -> Glycogen C6H10O5  (cytosol)
   Genes: k141_31_92

Genes: k141_16_26, k141_86_61, k141_103_8, k141_90_97, k141_90_42, k141_90_89, k141_100_58, k141_15_46, k141_52_39, k141_86_363, k141_7_47, k141_86_83, k141_100_217, k141_98_14, k141_79_41, k141_86_207, k141_86_327, k141_100_240, k141_33_39, k141_31_92, k141_9_9, k141_50_77, k141_60_3, k141_95_66, k141_86_329, k141_86_330, k141_100_101, k141_109_47, k141_52_54, k141_7_108, k141_86_197, k141_90_72, k141_106_156, k141_50_32, k141_90_88, k141_90_13, k141_86_343, k141_86_344, k141_86_346, k141_100_133, k141_100_138, k141_52_56, k141_76_29